A KEGG organism pathway
Organism: Prodigiosinella confusarubida ATCC 39006 (Prokaryotes > Bacteria > Enterobacteria > Prodigiosinella) (part 3 of 10)
The steps and any description are KEGG's general ones. This genome's genes are matched to them by orthology.

Reaction sequence 16 (genes listed for only part of it):
1) UDP-N-acetyl-alpha-D-glucosamine <=> UDP-3-O-(3-hydroxytetradecanoyl)-N-acetylglucosamine. (3R)-3-Hydroxytetradecanoyl-[acyl-carrier protein] + UDP-N-acetyl-alpha-D-glucosamine <=> Acyl-carrier protein + UDP-3-O-(3-hydroxytetradecanoyl)-N-acetylglucosamine (R04567, EC 2.3.1.129). Catalysed by UDP-N-acetylglucosamine acyltransferase: Ser39006_019435.
2) UDP-3-O-(3-hydroxytetradecanoyl)-N-acetylglucosamine <=> UDP-3-O-(3-hydroxytetradecanoyl)-D-glucosamine. UDP-3-O-(3-hydroxytetradecanoyl)-N-acetylglucosamine + H2O <=> UDP-3-O-(3-hydroxytetradecanoyl)-D-glucosamine + Acetate (R04587, EC 3.5.1.108). Catalysed by UDP-3-O-[3-hydroxymyristoyl] N-acetylglucosamine deacetylase: lpxC (Ser39006_006195).
3) UDP-3-O-(3-hydroxytetradecanoyl)-D-glucosamine <=> UDP-2,3-bis(3-hydroxytetradecanoyl)glucosamine. UDP-3-O-(3-hydroxytetradecanoyl)-D-glucosamine + (3R)-3-Hydroxytetradecanoyl-[acyl-carrier protein] <=> UDP-2,3-bis(3-hydroxytetradecanoyl)glucosamine + Acyl-carrier protein (R04550, EC 2.3.1.191). Catalysed by UDP-3-O-[3-hydroxymyristoyl] glucosamine N-acyltransferase: lpxD (Ser39006_019445).
4) UDP-2,3-bis(3-hydroxytetradecanoyl)glucosamine <=> Lipid X. UDP-2,3-bis(3-hydroxytetradecanoyl)glucosamine + H2O <=> UMP + Lipid X (R04549, EC 3.6.1.54). Catalysed by UDP-2,3-diacylglucosamine hydrolase: lpxH (Ser39006_009635).
5) UDP-2,3-bis(3-hydroxytetradecanoyl)glucosamine + Lipid X <=> Lipid A disaccharide. UDP-2,3-bis(3-hydroxytetradecanoyl)glucosamine + Lipid X <=> UDP + Lipid A disaccharide (R04606, EC 2.4.1.182). Catalysed by lipid-A-disaccharide synthase: Ser39006_019430.
6) Lipid A disaccharide <=> 2,3,2'3'-Tetrakis(3-hydroxytetradecanoyl)-D-glucosaminyl-1,6-beta-D-glucosamine 1,4'-bisphosphate. ATP + Lipid A disaccharide <=> ADP + 2,3,2'3'-Tetrakis(3-hydroxytetradecanoyl)-D-glucosaminyl-1,6-beta-D-glucosamine 1,4'-bisphosphate (R04657, EC 2.7.1.130). Catalysed by tetraacyldisaccharide 4'-kinase: Ser39006_015570.
7) 2,3,2'3'-Tetrakis(3-hydroxytetradecanoyl)-D-glucosaminyl-1,6-beta-D-glucosamine 1,4'-bisphosphate <=> 3-Deoxy-D-manno-octulosonyl-lipid IV(A). 2,3,2'3'-Tetrakis(3-hydroxytetradecanoyl)-D-glucosaminyl-1,6-beta-D-glucosamine 1,4'-bisphosphate + CMP-3-deoxy-D-manno-octulosonate <=> 3-Deoxy-D-manno-octulosonyl-lipid IV(A) + CMP (R04658, EC 2.4.99.12). Catalysed by 3-deoxy-D-manno-octulosonic-acid transferase: Ser39006_001810.
8) 3-Deoxy-D-manno-octulosonyl-lipid IV(A) <=> KDO2-lipid IVA. 3-Deoxy-D-manno-octulosonyl-lipid IV(A) + CMP-3-deoxy-D-manno-octulosonate <=> KDO2-lipid IVA + CMP (R05074, EC 2.4.99.13). Catalysed by 3-deoxy-D-manno-octulosonic-acid transferase: Ser39006_001810.
9) KDO2-lipid IVA <=> Lauroyl-KDO2-lipid IV(A). Reaction R05146. No gene is listed for this step.
10) Lauroyl-KDO2-lipid IV(A) <=> KDO2-lipid A. Tetradecanoyl-[acp] + Lauroyl-KDO2-lipid IV(A) <=> KDO2-lipid A + Acyl-carrier protein (R05075, EC 2.3.1.243). Catalysed by lauroyl-Kdo2-lipid IVA myristoyltransferase: msbB (Ser39006_015220).

Reaction sequence 17:
1) Chorismate <=> Isochorismate (R01717, EC 5.4.4.2). Catalysed by isochorismate synthase: Ser39006_010835; menaquinone-specific isochorismate synthase: Ser39006_018685.
2) Isochorismate <=> 2-Succinyl-5-enolpyruvyl-6-hydroxy-3-cyclohexene-1-carboxylate. Isochorismate + 2-Oxoglutarate <=> 2-Succinyl-5-enolpyruvyl-6-hydroxy-3-cyclohexene-1-carboxylate + CO2 (R08165, EC 2.2.1.9). Catalysed by 2-succinyl-5-enolpyruvyl-6-hydroxy-3-cyclohexene-1-carboxylate synthase: Ser39006_018680.
3) 2-Succinyl-5-enolpyruvyl-6-hydroxy-3-cyclohexene-1-carboxylate <=> (1R,6R)-6-Hydroxy-2-succinylcyclohexa-2,4-diene-1-carboxylate. 2-Succinyl-5-enolpyruvyl-6-hydroxy-3-cyclohexene-1-carboxylate <=> (1R,6R)-6-Hydroxy-2-succinylcyclohexa-2,4-diene-1-carboxylate + Pyruvate (R08166, EC 4.2.99.20). Catalysed by 2-succinyl-6-hydroxy-2,4-cyclohexadiene-1-carboxylate synthase: Ser39006_018675.
4) (1R,6R)-6-Hydroxy-2-succinylcyclohexa-2,4-diene-1-carboxylate <=> 2-Succinylbenzoate. 2-Succinylbenzoate + H2O <=> (1R,6R)-6-Hydroxy-2-succinylcyclohexa-2,4-diene-1-carboxylate (R04031, EC 4.2.1.113). Catalysed by o-succinylbenzoate synthase: Ser39006_018665.
5) 2-Succinylbenzoate <=> 2-Succinylbenzoyl-CoA. ATP + 2-Succinylbenzoate + CoA <=> AMP + Diphosphate + 2-Succinylbenzoyl-CoA (R04030, EC 6.2.1.26). Catalysed by o-succinylbenzoate---CoA ligase: Ser39006_018660.
6) 2-Succinylbenzoyl-CoA <=> 1,4-Dihydroxy-2-naphthoyl-CoA. 2-Succinylbenzoyl-CoA <=> 1,4-Dihydroxy-2-naphthoyl-CoA + H2O (R07263, EC 4.1.3.36). Catalysed by naphthoate synthase: Ser39006_018670.
7) 1,4-Dihydroxy-2-naphthoyl-CoA <=> 1,4-Dihydroxy-2-naphthoate. 1,4-Dihydroxy-2-naphthoyl-CoA + H2O <=> 1,4-Dihydroxy-2-naphthoate + CoA (R07262, EC 3.1.2.28). Catalysed by 1,4-dihydroxy-2-naphthoyl-CoA hydrolase: Ser39006_012085.
8) 1,4-Dihydroxy-2-naphthoate + all-trans-Polyprenyl diphosphate <=> Demethylmenaquinol. all-trans-Polyprenyl diphosphate + 1,4-Dihydroxy-2-naphthoate <=> Demethylmenaquinol + Diphosphate + CO2 (R10757, EC 2.5.1.74). Catalysed by 1,4-dihydroxy-2-naphthoate polyprenyltransferase: Ser39006_003545.
9) Demethylmenaquinol <=> Menaquinol. Demethylmenaquinol + S-Adenosyl-L-methionine <=> Menaquinol + S-Adenosyl-L-homocysteine (R09736, EC 2.1.1.163). Catalysed by demethylmenaquinone methyltransferase / 2-methoxy-6-polyprenyl-1,4-benzoquinol methylase: Ser39006_001025.

Reaction sequence 18:
1) Chorismate <=> 4-Hydroxybenzoate. 4-Hydroxybenzoate + Pyruvate <=> Chorismate (R01302, EC 4.1.3.40). Catalysed by chorismate lyase: Ser39006_022360.
2) 4-Hydroxybenzoate + all-trans-Polyprenyl diphosphate <=> 4-Hydroxy-3-polyprenylbenzoate. all-trans-Polyprenyl diphosphate + 4-Hydroxybenzoate <=> 4-Hydroxy-3-polyprenylbenzoate + Diphosphate (R05000, EC 2.5.1.39). Catalysed by 4-hydroxybenzoate polyprenyltransferase: ubiA (Ser39006_022355).
3) 4-Hydroxy-3-polyprenylbenzoate <=> 2-Polyprenylphenol. 2-Polyprenylphenol + CO2 <=> 4-Hydroxy-3-polyprenylbenzoate (R04985, EC 4.1.1.98). Catalysed by 4-hydroxy-3-polyprenylbenzoate decarboxylase: Ser39006_000980; flavin prenyltransferase: Ser39006_010340, Ser39006_020470.
4) 2-Polyprenylphenol <=> 2-Polyprenyl-6-hydroxyphenol. 2-Polyprenylphenol + NADPH + H+ + Oxygen <=> 2-Polyprenyl-6-hydroxyphenol + NADP+ + H2O (R08768, EC 1.14.13.240). Catalysed by 2-polyprenylphenol 6-hydroxylase: Ser39006_022615.
5) 2-Polyprenyl-6-hydroxyphenol <=> 2-Polyprenyl-6-methoxyphenol. 2-Polyprenyl-6-hydroxyphenol + S-Adenosyl-L-methionine <=> 2-Polyprenyl-6-methoxyphenol + S-Adenosyl-L-homocysteine (R08769, EC 2.1.1.222). Catalysed by 2-polyprenyl-6-hydroxyphenyl methylase / 3-demethylubiquinone-9 3-methyltransferase: Ser39006_018715.
6) 2-Polyprenyl-6-methoxyphenol <=> 2-Methoxy-6-all-trans-polyprenyl-1,4-benzoquinol. 2-Polyprenyl-6-methoxyphenol + Oxygen <=> 2-Methoxy-6-all-trans-polyprenyl-1,4-benzoquinol + H2O (R12658, EC 1.14.13.-). Catalysed by 2-octaprenyl-6-methoxyphenol hydroxylase: Ser39006_022610.
7) 2-Methoxy-6-all-trans-polyprenyl-1,4-benzoquinol <=> 5-Methoxy-2-methyl-3-(all-trans-polyprenyl)benzene-1,4-diol. S-Adenosyl-L-methionine + 2-Methoxy-6-all-trans-polyprenyl-1,4-benzoquinol <=> S-Adenosyl-L-homocysteine + 5-Methoxy-2-methyl-3-(all-trans-polyprenyl)benzene-1,4-diol (R09737, EC 2.1.1.201). Catalysed by demethylmenaquinone methyltransferase / 2-methoxy-6-polyprenyl-1,4-benzoquinol methylase: Ser39006_001025.
8) 5-Methoxy-2-methyl-3-(all-trans-polyprenyl)benzene-1,4-diol <=> 3-Demethylubiquinol. 5-Methoxy-2-methyl-3-(all-trans-polyprenyl)benzene-1,4-diol + Reduced acceptor + Oxygen <=> 3-Demethylubiquinol + Acceptor + H2O (R12067, EC 1.14.99.60). Catalysed by 3-demethoxyubiquinol 3-hydroxylase: ubiF (Ser39006_018290).
9) 3-Demethylubiquinol <=> Ubiquinol. S-Adenosyl-L-methionine + 3-Demethylubiquinol <=> S-Adenosyl-L-homocysteine + Ubiquinol (R12657, EC 2.1.1.64). Catalysed by 2-polyprenyl-6-hydroxyphenyl methylase / 3-demethylubiquinone-9 3-methyltransferase: Ser39006_018715.

Reaction sequence 19:
1) D-Glyceraldehyde 3-phosphate + Pyruvate <=> 1-Deoxy-D-xylulose 5-phosphate. Pyruvate + D-Glyceraldehyde 3-phosphate <=> 1-Deoxy-D-xylulose 5-phosphate + CO2 (R05636, EC 2.2.1.7). Catalysed by 1-deoxy-D-xylulose-5-phosphate synthase: Ser39006_019045.
2) 1-Deoxy-D-xylulose 5-phosphate <=> 2-C-Methyl-D-erythritol 4-phosphate. 2-C-Methyl-D-erythritol 4-phosphate + NADP+ <=> 1-Deoxy-D-xylulose 5-phosphate + NADPH + H+ (R05688, EC 1.1.1.267). Catalysed by 1-deoxy-D-xylulose-5-phosphate reductoisomerase: Ser39006_019475.
3) 2-C-Methyl-D-erythritol 4-phosphate <=> 4-(Cytidine 5'-diphospho)-2-C-methyl-D-erythritol. 2-C-Methyl-D-erythritol 4-phosphate + CTP <=> 4-(Cytidine 5'-diphospho)-2-C-methyl-D-erythritol + Diphosphate (R05633, EC 2.7.7.60). Catalysed by 2-C-methyl-D-erythritol 4-phosphate cytidylyltransferase: Ser39006_007350.
4) 4-(Cytidine 5'-diphospho)-2-C-methyl-D-erythritol <=> 2-Phospho-4-(cytidine 5'-diphospho)-2-C-methyl-D-erythritol. 4-(Cytidine 5'-diphospho)-2-C-methyl-D-erythritol + ATP <=> 2-Phospho-4-(cytidine 5'-diphospho)-2-C-methyl-D-erythritol + ADP (R05634, EC 2.7.1.148). Catalysed by 4-diphosphocytidyl-2-C-methyl-D-erythritol kinase: Ser39006_013315.
5) 2-Phospho-4-(cytidine 5'-diphospho)-2-C-methyl-D-erythritol <=> 2-C-Methyl-D-erythritol 2,4-cyclodiphosphate. 2-Phospho-4-(cytidine 5'-diphospho)-2-C-methyl-D-erythritol <=> 2-C-Methyl-D-erythritol 2,4-cyclodiphosphate + CMP (R05637, EC 4.6.1.12). Catalysed by 2-C-methyl-D-erythritol 2,4-cyclodiphosphate synthase: Ser39006_007355.
6) 2-C-Methyl-D-erythritol 2,4-cyclodiphosphate <=> 1-Hydroxy-2-methyl-2-butenyl 4-diphosphate. 2-C-Methyl-D-erythritol 2,4-cyclodiphosphate + 2 Reduced ferredoxin <=> 1-Hydroxy-2-methyl-2-butenyl 4-diphosphate + H2O + 2 Oxidized ferredoxin (R08689, EC 1.17.7.1). Catalysed by (E)-4-hydroxy-3-methylbut-2-enyl-diphosphate synthase: Ser39006_009130. Alternatively: 1-Hydroxy-2-methyl-2-butenyl 4-diphosphate + H2O + Oxidized flavodoxin <=> 2-C-Methyl-D-erythritol 2,4-cyclodiphosphate + Reduced flavodoxin (R10859, EC 1.17.7.3). Catalysed by (E)-4-hydroxy-3-methylbut-2-enyl-diphosphate synthase: Ser39006_009130.
7) 1-Hydroxy-2-methyl-2-butenyl 4-diphosphate <=> Isopentenyl diphosphate. 1-Hydroxy-2-methyl-2-butenyl 4-diphosphate + 2 Reduced ferredoxin + 2 H+ <=> Isopentenyl diphosphate + 2 Oxidized ferredoxin + H2O (R05884, EC 1.17.7.4). Catalysed by 4-hydroxy-3-methylbut-2-en-1-yl diphosphate reductase: Ser39006_005895.
8) Isopentenyl diphosphate <=> Dimethylallyl diphosphate (R01123, EC 5.3.3.2). Catalysed by isopentenyl-diphosphate Delta-isomerase: Ser39006_020455.

Reaction sequence 20 (genes listed for only part of it):
1) Sulfur-carrier protein <=> Adenylyl-[sulfur-carrier protein]. Sulfur-carrier protein + ATP <=> Adenylyl-[sulfur-carrier protein] + Diphosphate (R07459, EC 2.7.7.73). Catalysed by sulfur carrier protein ThiS adenylyltransferase: Ser39006_002310.
2) Adenylyl-[sulfur-carrier protein] <=> Thiocarboxy-[sulfur-carrier protein]. [Enzyme]-S-sulfanylcysteine + Adenylyl-[sulfur-carrier protein] + Reduced acceptor <=> AMP + Thiocarboxy-[sulfur-carrier protein] + [Enzyme]-cysteine + Acceptor (R07461, EC 2.8.1.4). Catalysed by tRNA uracil 4-sulfurtransferase: Ser39006_019025.
3) New starting compound: L-Tyrosine <=> Iminoglycine. L-Tyrosine + S-Adenosyl-L-methionine + Reduced acceptor <=> Iminoglycine + 4-Cresol + 5'-Deoxyadenosine + L-Methionine + Acceptor (R10246, EC 4.1.99.19). Catalysed by 2-iminoacetate synthase: Ser39006_002325.
4) 1-Deoxy-D-xylulose 5-phosphate + Iminoglycine + Thiocarboxy-[sulfur-carrier protein] <=> 2-[(2R,5Z)-2-Carboxy-4-methylthiazol-5(2H)-ylidene]ethyl phosphate. 1-Deoxy-D-xylulose 5-phosphate + Iminoglycine + Thiocarboxy-[sulfur-carrier protein] <=> 2-[(2R,5Z)-2-Carboxy-4-methylthiazol-5(2H)-ylidene]ethyl phosphate + Sulfur-carrier protein + 2 H2O (R10247, EC 2.8.1.10). Catalysed by thiazole synthase: Ser39006_002320.
5) 2-[(2R,5Z)-2-Carboxy-4-methylthiazol-5(2H)-ylidene]ethyl phosphate <=> 2-(2-Carboxy-4-methylthiazol-5-yl)ethyl phosphate. Reaction R09977. No gene is listed for this step.
6) New starting compound: Aminoimidazole ribotide <=> 4-Amino-2-methyl-5-(phosphooxymethyl)pyrimidine. Aminoimidazole ribotide + S-Adenosyl-L-methionine <=> 4-Amino-2-methyl-5-(phosphooxymethyl)pyrimidine + 5'-Deoxyadenosine + L-Methionine + Formate + CO (R03472, EC 4.1.99.17). Catalysed by phosphomethylpyrimidine synthase: Ser39006_002300.
7) 4-Amino-2-methyl-5-(phosphooxymethyl)pyrimidine <=> 4-Amino-5-hydroxymethyl-2-methylpyrimidine diphosphate. ATP + 4-Amino-2-methyl-5-(phosphooxymethyl)pyrimidine <=> ADP + 4-Amino-5-hydroxymethyl-2-methylpyrimidine diphosphate (R04509, EC 2.7.4.7). Catalysed by hydroxymethylpyrimidine/phosphomethylpyrimidine kinase: thiD (Ser39006_009435).
8) 4-Amino-5-hydroxymethyl-2-methylpyrimidine diphosphate + 2-(2-Carboxy-4-methylthiazol-5-yl)ethyl phosphate <=> Thiamin monophosphate. 4-Amino-5-hydroxymethyl-2-methylpyrimidine diphosphate + 2-(2-Carboxy-4-methylthiazol-5-yl)ethyl phosphate <=> Thiamin monophosphate + Diphosphate + CO2 (R10712, EC 2.5.1.3). Catalysed by thiamine-phosphate pyrophosphorylase: Ser39006_002305.
9) Thiamin monophosphate <=> Thiamin diphosphate. ATP + Thiamin monophosphate <=> ADP + Thiamin diphosphate (R00617, EC 2.7.4.16). Catalysed by thiamine-monophosphate kinase: Ser39006_019055.

Reaction sequence 21:
1) ADP <=> dADP. dADP + Thioredoxin disulfide + H2O <=> Thioredoxin + ADP (R02017, EC 1.17.4.1). Catalysed by ribonucleoside-diphosphate reductase alpha chain: Ser39006_018725; ribonucleoside-diphosphate reductase beta chain: Ser39006_018730.
2) dADP <=> dATP. ATP + dADP <=> ADP + dATP (R01137, EC 2.7.4.6). Catalysed by nucleoside-diphosphate kinase: Ser39006_009110.
3) New starting compound: GDP <=> dGDP. dGDP + Thioredoxin disulfide + H2O <=> GDP + Thioredoxin (R02019, EC 1.17.4.1). Catalysed by ribonucleoside-diphosphate reductase alpha chain: Ser39006_018725; ribonucleoside-diphosphate reductase beta chain: Ser39006_018730.
4) dGDP <=> dGTP. ATP + dGDP <=> ADP + dGTP (R01857, EC 2.7.4.6). Catalysed by nucleoside-diphosphate kinase: Ser39006_009110.
5) New starting compound: CDP <=> dCDP. dCDP + Thioredoxin disulfide + H2O <=> Thioredoxin + CDP (R02024, EC 1.17.4.1). Catalysed by ribonucleoside-diphosphate reductase alpha chain: Ser39006_018725; ribonucleoside-diphosphate reductase beta chain: Ser39006_018730.
6) dCDP <=> dCTP. ATP + dCDP <=> ADP + dCTP (R02326, EC 2.7.4.6). Catalysed by nucleoside-diphosphate kinase: Ser39006_009110.
7) New starting compound: UDP <=> dUDP. dUDP + Thioredoxin disulfide + H2O <=> Thioredoxin + UDP (R02018, EC 1.17.4.1). Catalysed by ribonucleoside-diphosphate reductase alpha chain: Ser39006_018725; ribonucleoside-diphosphate reductase beta chain: Ser39006_018730.
8) dUDP <=> dUTP. ATP + dUDP <=> ADP + dUTP (R02331, EC 2.7.4.6). Catalysed by nucleoside-diphosphate kinase: Ser39006_009110.

Reaction sequence 22:
1) Oxaloacetate <=> Phosphoenolpyruvate. ATP + Oxaloacetate <=> ADP + Phosphoenolpyruvate + CO2 (R00341, EC 4.1.1.49). Catalysed by phosphoenolpyruvate carboxykinase (ATP): pckA (Ser39006_000640).
2) Phosphoenolpyruvate <=> 2-Phospho-D-glycerate. Reaction R00658 (Ser39006_007270, Ser39006_011000), as in step 9 of reaction sequence 11.
3) 2-Phospho-D-glycerate <=> 3-Phospho-D-glycerate. Reaction R01518 (Ser39006_017960, Ser39006_005775), as in step 8 of reaction sequence 11.
4) 3-Phospho-D-glycerate <=> 3-Phospho-D-glyceroyl phosphate. Reaction R01512 (Ser39006_005685), as in step 7 of reaction sequence 11.
5) 3-Phospho-D-glyceroyl phosphate <=> D-Glyceraldehyde 3-phosphate. Reaction R01061 (gap, Ser39006_014050), as in step 6 of reaction sequence 11.
6) D-Glyceraldehyde 3-phosphate <=> Glycerone phosphate. Reaction R01015 (Ser39006_003500), as in step 5 of reaction sequence 11.
7) Glycerone phosphate + D-Glyceraldehyde 3-phosphate <=> D-Fructose 1,6-bisphosphate. Reaction R01068 (Ser39006_000260, Ser39006_000265, Ser39006_005690), as in step 4 of reaction sequence 11.
8) D-Fructose 1,6-bisphosphate <=> D-Fructose 6-phosphate. D-Fructose 1,6-bisphosphate + H2O <=> D-Fructose 6-phosphate + Orthophosphate (R00762, EC 3.1.3.11). Catalysed by fructose-1,6-bisphosphatase II: glpX (Ser39006_003520); fructose-1,6-bisphosphatase I: Ser39006_005600.

Reaction sequence 23:
1) L-Glutamyl-tRNA(Glu) <=> (S)-4-Amino-5-oxopentanoate. Reaction R04109 (Ser39006_013325), as in step 2 of reaction sequence 8.
2) (S)-4-Amino-5-oxopentanoate <=> 5-Aminolevulinate. Reaction R02272 (hemL), as in step 3 of reaction sequence 8.
3) 5-Aminolevulinate <=> Porphobilinogen. Reaction R00036 (Ser39006_000990), as in step 4 of reaction sequence 8.
4) Porphobilinogen <=> Hydroxymethylbilane. Reaction R00084 (Ser39006_004065), as in step 5 of reaction sequence 8.
5) Hydroxymethylbilane <=> Uroporphyrinogen III. Reaction R03165 (Ser39006_004060), as in step 6 of reaction sequence 8.
6) Uroporphyrinogen III <=> Precorrin 2. 2 S-Adenosyl-L-methionine + Uroporphyrinogen III <=> 2 S-Adenosyl-L-homocysteine + Precorrin 2 (R03194, EC 2.1.1.107). Catalysed by uroporphyrin-III C-methyltransferase / precorrin-2 dehydrogenase / sirohydrochlorin ferrochelatase: cobA (Ser39006_007320), cobA (Ser39006_022455); uroporphyrin-III C-methyltransferase: cobA (Ser39006_019330); uroporphyrin-III C-methyltransferase: Ser39006_004055.
7) Precorrin 2 <=> Sirohydrochlorin. Precorrin 2 + NAD+ <=> Sirohydrochlorin + NADH + H+ (R03947, EC 1.3.1.76). Catalysed by uroporphyrin-III C-methyltransferase / precorrin-2 dehydrogenase / sirohydrochlorin ferrochelatase: cobA.
8) Sirohydrochlorin <=> Siroheme. Siroheme + 2 H+ <=> Fe2+ + Sirohydrochlorin (R02864, EC 4.99.1.4). Catalysed by uroporphyrin-III C-methyltransferase / precorrin-2 dehydrogenase / sirohydrochlorin ferrochelatase: cobA.

Reaction sequence 24:
1) Chorismate <=> 4-Hydroxybenzoate. Reaction R01302 (Ser39006_022360), as in step 1 of reaction sequence 18.
2) 4-Hydroxybenzoate + all-trans-Polyprenyl diphosphate <=> 4-Hydroxy-3-polyprenylbenzoate. Reaction R05000 (ubiA), as in step 2 of reaction sequence 18.
3) 4-Hydroxy-3-polyprenylbenzoate <=> 2-Polyprenylphenol. Reaction R04985 (Ser39006_000980, Ser39006_010340, Ser39006_020470), as in step 3 of reaction sequence 18.
4) 2-Polyprenylphenol <=> 2-Polyprenyl-6-hydroxyphenol. 2-Polyprenylphenol + Prephenate + Acceptor <=> 2-Polyprenyl-6-hydroxyphenol + Phenylpyruvate + CO2 + Reduced acceptor (R13439, EC 1.97.1.15). Catalysed by 2-(all-trans-polyprenyl)phenol 6-hydroxylase (prephenate) UbiU: Ser39006_021990; 2-(all-trans-polyprenyl)phenol 6-hydroxylase (prephenate) UbiV: Ser39006_021995.
5) 2-Polyprenyl-6-hydroxyphenol <=> 2-Polyprenyl-6-methoxyphenol. Reaction R08769 (Ser39006_018715), as in step 5 of reaction sequence 18.
6) 2-Polyprenyl-6-methoxyphenol <=> 2-Methoxy-6-all-trans-polyprenyl-1,4-benzoquinol. 2-Polyprenyl-6-methoxyphenol + Prephenate + Acceptor <=> 2-Methoxy-6-all-trans-polyprenyl-1,4-benzoquinol + Phenylpyruvate + CO2 + Reduced acceptor (R13440, EC 1.97.1.15). Catalysed by 2-(all-trans-polyprenyl)phenol 6-hydroxylase (prephenate) UbiU: Ser39006_021990; 2-(all-trans-polyprenyl)phenol 6-hydroxylase (prephenate) UbiV: Ser39006_021995.
7) 2-Methoxy-6-all-trans-polyprenyl-1,4-benzoquinol <=> 5-Methoxy-2-methyl-3-(all-trans-polyprenyl)benzene-1,4-diol. Reaction R09737 (Ser39006_001025), as in step 7 of reaction sequence 18.
8) 5-Methoxy-2-methyl-3-(all-trans-polyprenyl)benzene-1,4-diol <=> 3-Demethylubiquinol. 5-Methoxy-2-methyl-3-(all-trans-polyprenyl)benzene-1,4-diol + Prephenate + Acceptor <=> 3-Demethylubiquinol + Phenylpyruvate + CO2 + Reduced acceptor (R13441, EC 1.97.1.15). Catalysed by 2-(all-trans-polyprenyl)phenol 6-hydroxylase (prephenate) UbiU: Ser39006_021990; 2-(all-trans-polyprenyl)phenol 6-hydroxylase (prephenate) UbiV: Ser39006_021995.
9) 3-Demethylubiquinol <=> Ubiquinol. Reaction R12657 (Ser39006_018715), as in step 9 of reaction sequence 18.

Reaction sequence 25:
1) GTP <=> Formamidopyrimidine nucleoside triphosphate. Reaction R00428 (Ser39006_016045), as in step 1 of reaction sequence 3.
2) Formamidopyrimidine nucleoside triphosphate <=> 2,5-Diaminopyrimidine nucleoside triphosphate. Reaction R05046 (Ser39006_016045), as in step 2 of reaction sequence 3.
3) 2,5-Diaminopyrimidine nucleoside triphosphate <=> 2,5-Diamino-6-(5'-triphosphoryl-3',4'-trihydroxy-2'-oxopentyl)-amino-4-oxopyrimidine. Reaction R05048 (Ser39006_016045), as in step 3 of reaction sequence 3.
4) 2,5-Diamino-6-(5'-triphosphoryl-3',4'-trihydroxy-2'-oxopentyl)-amino-4-oxopyrimidine <=> 7,8-Dihydroneopterin 3'-triphosphate. Reaction R04639 (Ser39006_016045), as in step 4 of reaction sequence 3.
5) 7,8-Dihydroneopterin 3'-triphosphate <=> 6-Carboxy-5,6,7,8-tetrahydropterin. 7,8-Dihydroneopterin 3'-triphosphate + H2O <=> 6-Carboxy-5,6,7,8-tetrahydropterin + Acetaldehyde + Triphosphate (R09959, EC 4.1.2.50). Catalysed by 6-pyruvoyltetrahydropterin/6-carboxytetrahydropterin synthase: queD (Ser39006_007300).
6) 6-Carboxy-5,6,7,8-tetrahydropterin <=> 7-Carboxy-7-carbaguanine. 6-Carboxy-5,6,7,8-tetrahydropterin <=> 7-Carboxy-7-carbaguanine + Ammonia (R10002, EC 4.3.99.3). Catalysed by 7-carboxy-7-deazaguanine synthase: Ser39006_007295.
7) 7-Carboxy-7-carbaguanine <=> 7-Cyano-7-carbaguanine. 2 ATP + Ammonia + 7-Carboxy-7-carbaguanine <=> 2 AMP + 2 Diphosphate + 7-Cyano-7-carbaguanine (R09978, EC 6.3.4.20). Catalysed by 7-cyano-7-deazaguanine synthase: Ser39006_018925.
8) 7-Cyano-7-carbaguanine <=> 7-Aminomethyl-7-carbaguanine. 7-Aminomethyl-7-carbaguanine + 2 NADP+ <=> 7-Cyano-7-carbaguanine + 2 NADPH + 2 H+ (R07605, EC 1.7.1.13). Catalysed by 7-cyano-7-deazaguanine reductase: Ser39006_020800.

Reaction sequence 26:
1) Phosphoenolpyruvate + D-Erythrose 4-phosphate <=> 2-Dehydro-3-deoxy-D-arabino-heptonate 7-phosphate. Phosphoenolpyruvate + D-Erythrose 4-phosphate + H2O <=> 2-Dehydro-3-deoxy-D-arabino-heptonate 7-phosphate + Orthophosphate (R01826, EC 2.5.1.54). Catalysed by 3-deoxy-7-phosphoheptulonate synthase: Ser39006_008395, Ser39006_012055, Ser39006_017965.
2) 2-Dehydro-3-deoxy-D-arabino-heptonate 7-phosphate <=> 3-Dehydroquinate. 2-Dehydro-3-deoxy-D-arabino-heptonate 7-phosphate <=> 3-Dehydroquinate + Orthophosphate (R03083, EC 4.2.3.4). Catalysed by 3-dehydroquinate synthase: Ser39006_000570.
3) 3-Dehydroquinate <=> 3-Dehydroshikimate. 3-Dehydroquinate <=> 3-Dehydroshikimate + H2O (R03084, EC 4.2.1.10). Catalysed by 3-dehydroquinate dehydratase I: Ser39006_011060; 3-dehydroquinate dehydratase II: aroQ (Ser39006_000835).
4) 3-Dehydroshikimate <=> Shikimate. Shikimate + NADP+ <=> 3-Dehydroshikimate + NADPH + H+ (R02413, EC 1.1.1.25, 1.1.1.282). Catalysed by shikimate dehydrogenase: Ser39006_004900; quinate/shikimate dehydrogenase: Ser39006_011055.
5) Shikimate <=> Shikimate 3-phosphate. ATP + Shikimate <=> ADP + Shikimate 3-phosphate (R02412, EC 2.7.1.71). Catalysed by shikimate kinase: Ser39006_000575, Ser39006_011035, Ser39006_019180.
6) Shikimate 3-phosphate <=> 5-O-(1-Carboxyvinyl)-3-phosphoshikimate. Phosphoenolpyruvate + Shikimate 3-phosphate <=> Orthophosphate + 5-O-(1-Carboxyvinyl)-3-phosphoshikimate (R03460, EC 2.5.1.19). Catalysed by 3-phosphoshikimate 1-carboxyvinyltransferase: aroA (Ser39006_015740).
7) 5-O-(1-Carboxyvinyl)-3-phosphoshikimate <=> Chorismate. 5-O-(1-Carboxyvinyl)-3-phosphoshikimate <=> Chorismate + Orthophosphate (R01714, EC 4.2.3.5). Catalysed by chorismate synthase: Ser39006_010230.

Reaction sequence 27:
1) D-Erythrose 4-phosphate <=> 4-Phospho-D-erythronate. D-Erythrose 4-phosphate + NAD+ + H2O <=> 4-Phospho-D-erythronate + NADH + H+ (R01825, EC 1.2.1.72). Catalysed by D-erythrose 4-phosphate dehydrogenase: Ser39006_005680.
2) 4-Phospho-D-erythronate <=> 2-Oxo-3-hydroxy-4-phosphobutanoate. 4-Phospho-D-erythronate + NAD+ <=> 2-Oxo-3-hydroxy-4-phosphobutanoate + NADH + H+ (R04210, EC 1.1.1.290). Catalysed by erythronate-4-phosphate dehydrogenase: Ser39006_010295.
3) 2-Oxo-3-hydroxy-4-phosphobutanoate <=> O-Phospho-4-hydroxy-L-threonine. O-Phospho-4-hydroxy-L-threonine + 2-Oxoglutarate <=> 2-Oxo-3-hydroxy-4-phosphobutanoate + L-Glutamate (R05085, EC 2.6.1.52). Catalysed by phosphoserine aminotransferase: Ser39006_001630, Ser39006_015745.
4) O-Phospho-4-hydroxy-L-threonine <=> 2-Amino-3-oxo-4-phosphonooxybutyrate. O-Phospho-4-hydroxy-L-threonine + NAD+ <=> 2-Amino-3-oxo-4-phosphonooxybutyrate + NADH + H+ (R05681, EC 1.1.1.262). Catalysed by 4-hydroxythreonine-4-phosphate dehydrogenase: pdxA (Ser39006_005960).
5) 2-Amino-3-oxo-4-phosphonooxybutyrate <=> 3-Amino-2-oxopropyl phosphate. 2-Amino-3-oxo-4-phosphonooxybutyrate <=> 3-Amino-2-oxopropyl phosphate + CO2 (R07406, EC 1.1.1.262). Catalysed by 4-hydroxythreonine-4-phosphate dehydrogenase: pdxA.
6) 3-Amino-2-oxopropyl phosphate <=> Pyridoxine phosphate. 3-Amino-2-oxopropyl phosphate + 1-Deoxy-D-xylulose 5-phosphate <=> Pyridoxine phosphate + Orthophosphate + 2 H2O (R05838, EC 2.6.99.2). Catalysed by pyridoxine 5-phosphate synthase: Ser39006_008895.
7) Pyridoxine phosphate <=> Pyridoxal phosphate. Pyridoxine phosphate + Oxygen <=> Hydrogen peroxide + Pyridoxal phosphate (R00278, EC 1.4.3.5). Catalysed by pyridoxamine 5'-phosphate oxidase: pdxH (Ser39006_012290).

Reaction sequence 28:
1) D-Fructose 6-phosphate <=> D-Glucosamine 6-phosphate. L-Glutamine + D-Fructose 6-phosphate <=> L-Glutamate + D-Glucosamine 6-phosphate (R00768, EC 2.6.1.16). Catalysed by glutamine---fructose-6-phosphate transaminase (isomerizing): glmS (Ser39006_002570).
2) D-Glucosamine 6-phosphate <=> alpha-D-Glucosamine 1-phosphate. alpha-D-Glucosamine 1-phosphate <=> D-Glucosamine 6-phosphate (R02060, EC 5.4.2.10). Catalysed by phosphoglucosamine mutase: Ser39006_022105.
3) alpha-D-Glucosamine 1-phosphate <=> N-Acetyl-alpha-D-glucosamine 1-phosphate. Acetyl-CoA + alpha-D-Glucosamine 1-phosphate <=> CoA + N-Acetyl-alpha-D-glucosamine 1-phosphate (R05332, EC 2.3.1.157). Catalysed by bifunctional UDP-N-acetylglucosamine pyrophosphorylase / glucosamine-1-phosphate N-acetyltransferase: glmU (Ser39006_002565).
4) N-Acetyl-alpha-D-glucosamine 1-phosphate <=> UDP-N-acetyl-alpha-D-glucosamine. UTP + N-Acetyl-alpha-D-glucosamine 1-phosphate <=> Diphosphate + UDP-N-acetyl-alpha-D-glucosamine (R00416, EC 2.7.7.23). Catalysed by bifunctional UDP-N-acetylglucosamine pyrophosphorylase / glucosamine-1-phosphate N-acetyltransferase: glmU.
5) UDP-N-acetyl-alpha-D-glucosamine <=> UDP-N-acetyl-3-(1-carboxyvinyl)-D-glucosamine. Phosphoenolpyruvate + UDP-N-acetyl-alpha-D-glucosamine <=> UDP-N-acetyl-3-(1-carboxyvinyl)-D-glucosamine + Orthophosphate (R00660, EC 2.5.1.7). Catalysed by UDP-N-acetylglucosamine 1-carboxyvinyltransferase: murA (Ser39006_000440).
6) UDP-N-acetyl-3-(1-carboxyvinyl)-D-glucosamine <=> UDP-N-acetylmuramate. UDP-N-acetylmuramate + NAD+ <=> UDP-N-acetyl-3-(1-carboxyvinyl)-D-glucosamine + NADH + H+ (R03191, EC 1.3.1.98). Catalysed by UDP-N-acetylmuramate dehydrogenase: murB (Ser39006_002425). Alternatively: UDP-N-acetylmuramate + NADP+ <=> UDP-N-acetyl-3-(1-carboxyvinyl)-D-glucosamine + NADPH + H+ (R03192, EC 1.3.1.98). Catalysed by UDP-N-acetylmuramate dehydrogenase: murB.

Reaction sequence 29:
1) Chorismate <=> Anthranilate. Chorismate + Ammonia <=> Anthranilate + Pyruvate + H2O (R00985, EC 4.1.3.27). Catalysed by anthranilate synthase component I: Ser39006_013845; anthranilate synthase component II: Ser39006_013850. Alternatively: Chorismate + L-Glutamine <=> Anthranilate + Pyruvate + L-Glutamate (R00986, EC 4.1.3.27). Catalysed by anthranilate synthase component I: Ser39006_013845; anthranilate synthase component II: Ser39006_013850.
2) Anthranilate <=> N-(5-Phospho-D-ribosyl)anthranilate. N-(5-Phospho-D-ribosyl)anthranilate + Diphosphate <=> Anthranilate + 5-Phospho-alpha-D-ribose 1-diphosphate (R01073, EC 2.4.2.18). Catalysed by anthranilate phosphoribosyltransferase: trpD (Ser39006_013855).
3) N-(5-Phospho-D-ribosyl)anthranilate <=> 1-(2-Carboxyphenylamino)-1-deoxy-D-ribulose 5-phosphate (R03509, EC 5.3.1.24). Catalysed by indole-3-glycerol phosphate synthase / phosphoribosylanthranilate isomerase: Ser39006_013860.

The pathway described above: Metabolic pathways - Prodigiosinella confusarubida ATCC 39006
KEGG pathway sera01100
